Tyrosine, Tryptophan, and Phenylalanine Metabolism in an organism or community that the file does not name
Subsystem of E. coli iJR904 (bioasp/meneco-pp), a genome-scale metabolic model of an organism or community that the file does not name. It holds 14 reactions.
The model file names no subsystems; reactions are grouped by the subsystem or pathway that their identifiers have in BiGG, VMH, KEGG or MetaCyc, so a group may be only a fragment of its pathway.

- 5-O-(1-Carboxyvinyl)-3-phosphoshikimate → Phosphate + Chorismate in the cytosol. Chorismate synthase (EC 4.2.3.5), no gene assigned.
- Chorismate + gln-L → Pyruvate + H+ + glu-L + Anthranilate in the cytosol. Anthranilate synthase (EC 4.1.3.27), no gene assigned.
- 2-Oxoglutarate + phe-L ⇌ glu-L + Phenylpyruvate in the cytosol. Phenylalanine transaminase (EC 2.6.1.1, 2.6.1.5, 2.6.1.57), no gene assigned.
- 2-Oxoglutarate + tyr-L ⇌ glu-L + 3-(4-Hydroxyphenyl)pyruvate in the cytosol. Tyrosine transaminase (EC 2.6.1.1, 2.6.1.5, 2.6.1.57), no gene assigned.
- H2O + trp-L ⇌ Pyruvate + Indole + Ammonium in the cytosol. Tryptophanase (L-tryptophan) (EC 4.1.99.1), no gene assigned.
- Indole + ser-L → trp-L + H2O in the cytosol. Tryptophan synthase (indole) (EC 4.2.1.122, 4.2.1.20), no gene assigned.
- Chorismate → Prephenate in the cytosol. Chorismate mutase (EC 5.4.99.5), no gene assigned.
- NAD+ + Prephenate → CO2 + NADH + 3-(4-Hydroxyphenyl)pyruvate in the cytosol. Prephenate dehydrogenase (EC 1.3.1.12), no gene assigned.
- H+ + Prephenate → CO2 + Phenylpyruvate + H2O in the cytosol. Prephenate dehydratase (EC 4.2.1.51, 4.2.1.91), no gene assigned.
- 2-Dehydro-3-deoxy-D-arabino-heptonate 7-phosphate → Phosphate + 3-Dehydroquinate in the cytosol. 3-dehydroquinate synthase (EC 4.2.3.4), no gene assigned.
- N-(5-Phospho-D-ribosyl)anthranilate → 1-(2-Carboxyphenylamino)-1-deoxy-D-ribulose 5-phosphate in the cytosol. Phosphoribosylanthranilate isomerase (irreversible) (EC 5.3.1.24), no gene assigned.
- ATP C10H12N5O13P3 + Shikimate → ADP C10H12N5O10P2 + H+ + Shikimate 5-phosphate in the cytosol. Shikimate kinase (EC 2.7.1.71), no gene assigned.
- C'-(3-Indolyl)-glycerol 3-phosphate + ser-L → trp-L + H2O + Glyceraldehyde 3-phosphate in the cytosol. Tryptophan synthase (indoleglycerol phosphate) (EC 4.2.1.20), no gene assigned.
- C'-(3-Indolyl)-glycerol 3-phosphate → Indole + Glyceraldehyde 3-phosphate in the cytosol. Tryptophan synthase (indoleglycerol phosphate) (EC 4.1.2.8, 4.2.1.20), no gene assigned.